Carbohydrates and related molecules in an organism or community that the file does not name
Subsystem of GCF_009876345.1 (pascalaldo/bigg_models_data), a genome-scale metabolic model of an organism or community that the file does not name. It holds 8 reactions and 5 genes.
The model file names no subsystems; reactions are grouped by the subsystem or pathway that their identifiers have in BiGG, VMH, KEGG or MetaCyc, so a group may be only a fragment of its pathway.

reaction | equation | compartment | EC | gene rule | PMID
Arabinose reductase | L-Arabinose + H+ + NADPH ⇌ L Arabinitol + NADP+ | cytosol | 1.1.1.2, 1.1.1.21 | - | -
Beta glucosidase  cellobiose | Cellobiose + H2O → 2 D-Glucose | extracellular space | 3.2.1.21, 3.2.1.74 | CLOINNGCF_009876345_10385 or CLOINNGCF_009876345_17505 | -
Beta glucosidase  methyl alpha D glucoside | H2O + Alpha Methyl D glucoside → D-Glucose + Methanol | extracellular space | 3.2.1.21 | CLOINNGCF_009876345_10385 | -
Beta glucosidase | H2O + Beta Methylglucoside → D-Glucose + Methanol | extracellular space | 3.2.1.21 | CLOINNGCF_009876345_10385 | -
Glyoxalate carboligase | 2 Glyoxylate + H+ → 2 Hydroxy 3 oxopropanoate + CO2 | cytosol | 4.1.1.47 | - | -
2 hydroxy 3 oxopropionate reductase  NAD | (R)-Glycerate + NAD+ ⇌ 2 Hydroxy 3 oxopropanoate + H+ + NADH | cytosol | 1.1.1.60 | CLOINNGCF_009876345_07325 | -
B phosphoglucomutase | Beta D glucose 6 phosphate ⇌ Beta D Glucose 1 phosphate | cytosol | 5.4.2.6 | CLOINNGCF_009876345_10355 | -
Salicin 6 phosphate glucohydrolase | H2O + Salicin 6-phosphate → 2 Hydroxymethyl phenol + D-Glucose 6-phosphate | cytosol | 3.2.1.86 | CLOINNGCF_009876345_06480 or CLOINNGCF_009876345_10385 or (CLOINNGCF_009876345_06480 and CLOINNGCF_009876345_10385) | -